One subsystem of AGORA2 Escherichia coli DEC13C, a genome-scale metabolic model of Escherichia coli DEC13C, version 2.01: 20 reactions and 16 genes.

- Glyceraldehyde 3-phosphate + H+ + Pyruvate => CO2 + 1-deoxy-D-xylulose 5-phosphate in the cytosol. 1-deoxy-D-xylulose 5-phosphate synthase (EC 4.1.3.37), encoded by 868198.3.558.peg.
- 1-deoxy-D-xylulose 5-phosphate + H+ + NADPH <=> 2-C-methyl-D-erythritol 4-phosphate + NADP+ in the cytosol. 1-deoxy-D-xylulose reductoisomerase, reversible (EC 1.1.1.267), encoded by BC76_RS23030 or WP_000811923.1.
- 2-C-methyl-D-erythritol 4-phosphate + CTP + H+ => 4-(cytidine 5-diphospho)-2-C-methyl-D-erythritol + Diphosphate in the cytosol. 2-C-methyl-D-erythritol 4-phosphate cytidylyltransferase (EC 2.7.7.60), encoded by WP_000246138.1 or BC76_RS09060.
- 4-(cytidine 5-diphospho)-2-C-methyl-D-erythritol + ATP => 2-phospho-4-(cytidine 5-diphospho)-2-C-methyl-D-erythritol + ADP + H+ in the cytosol. 4-(cytidine 5-diphospho)-2-C-methyl-D-erythritol kinase (EC 2.7.1.148), encoded by BC76_RS17360.
- 2-phospho-4-(cytidine 5-diphospho)-2-C-methyl-D-erythritol => 2-C-methyl-D-erythritol 2,4-cyclodiphosphate + CMP in the cytosol. 2-C-methyl-D-erythritol 2,4-cyclodiphosphate synthase (EC 4.6.1.12), encoded by BC76_RS09065 or WP_001219242.1.
- 2-C-methyl-D-erythritol 2,4-cyclodiphosphate + NADH => 1-hydroxy-2-methyl-2-(E)-butenyl 4-diphosphate + H2O + NAD+ in the cytosol. 2C-methyl-D-erythritol 2,4 cyclodiphosphate dehydratase (EC 1.17.7.1), encoded by BC76_RS10200.
- 1-hydroxy-2-methyl-2-(E)-butenyl 4-diphosphate + H+ + NADH => Dimethylallyl diphosphate + H2O + NAD+ in the cytosol. 1-hydroxy-2-methyl-2-(E)-butenyl 4-diphosphate reductase (dmpp) (EC 1.17.1.2), encoded by WP_001166405.1 or BC76_RS23720.
- Aspulvinone E + 2 Dimethylallyl diphosphate <=> Aspulvinone H + 2 Diphosphate in the cytosol. Dimethylallyl-diphosphate:aspulvinone-E dimethylallyltransferase, encoded by BC76_RS01970.
- 1-hydroxy-2-methyl-2-(E)-butenyl 4-diphosphate + H+ + NADPH <=> Dimethylallyl diphosphate + H2O + NADP+ in the cytosol. 4-hydroxy-3-methylbut-2-enyl diphosphate reductase (NADP), reversible (EC 1.17.1.2), encoded by BC76_RS23720 or WP_001166405.1.
- Dimethylallyl diphosphate + Leachianone G <=> Diphosphate + Sophoraflavanone G in the cytosol. dimethylallyl-diphosphate:leachianone-G 2-dimethylallyltransferase, encoded by BC76_RS01080.
- Dimethylallyl diphosphate + Naringenin <=> Flavaprenin + Diphosphate in the cytosol. dimethylallyl-diphosphate:naringenin 8-dimethylallyltransferase, encoded by BC76_RS02590.
- 1-hydroxy-2-methyl-2-(E)-butenyl 4-diphosphate + H+ + NADH => H2O + Isopentenyl diphosphate + NAD+ in the cytosol. 1-hydroxy-2-methyl-2-(E)-butenyl 4-diphosphate reductase (ipdp) (EC 1.17.1.2), encoded by WP_001166405.1 or BC76_RS23720.
- 2-trans,6-trans,10-trans-geranylgeranyl diphosphate(3-) + Isopentenyl diphosphate => all-trans-Pentaprenyl diphosphate + Diphosphate in the cytosol. geranylgeranyltranstransferase (EC 2.5.1.81), encoded by BC76_RS06395.
- Isopentenyl diphosphate + all-trans-Pentaprenyl diphosphate => all-trans-Hexaprenyl diphosphate + Diphosphate in the cytosol. trans-pentaprenyltranstransferase (EC 2.5.1.90), encoded by BC76_RS06395.
- all-trans-Hexaprenyl diphosphate + Isopentenyl diphosphate => all-trans-Heptaprenyl diphosphate + Diphosphate in the cytosol. trans-hexaprenyltranstransferase (EC 2.5.1.30), encoded by BC76_RS06395.
- all-trans-Heptaprenyl diphosphate + Isopentenyl diphosphate => all-trans-Octaprenyl diphosphate + Diphosphate in the cytosol. all-trans-Heptaprenyltransferase (EC 2.5.1.90), encoded by BC76_RS06395.
- Farnesyl diphosphate + 4 Isopentenyl diphosphate => all-trans-Heptaprenyl diphosphate + 4 Diphosphate in the cytosol. prenyl transferase (EC 2.5.1.30), no gene assigned.
- 1-hydroxy-2-methyl-2-(E)-butenyl 4-diphosphate + H+ + NADPH => H2O + Isopentenyl diphosphate + NADP+ in the cytosol. isopentenyl-diphosphateNAD(P)+ oxidoreductase (EC 1.17.1.2), encoded by WP_001166405.1 or BC76_RS23720.
- H2O + O2 + Prenyl-L-cysteine => L-cysteine + Hydrogen peroxide + Prenal in the cytosol. S-prenyl-L-cysteine:oxygen oxidoreductase, encoded by WP_001295196.1.
- 4-hydroxybenzoate + all-trans-Nonaprenyl diphosphate; solanesyl diphosphate <=> Nonaprenyl-4-hydroxybenzoate + Diphosphate in the cytosol. solanesyl-diphosphate:4-hydroxybenzoate nonaprenyltransferase, encoded by BC76_RS01970.

Genes: BC76_RS17360, BC76_RS01970, WP_001166405.1, BC76_RS23720, BC76_RS23030, WP_000811923.1, 868198.3.558.peg, BC76_RS06395, BC76_RS01080, BC76_RS10200, BC76_RS09065, WP_001219242.1, WP_000246138.1, BC76_RS09060, BC76_RS02590, WP_001295196.1

Subsystem: Terpenoid backbone biosynthesis